athaliana (AuReMe/aureme_docker): Aminosugars metabolism
Organism: an organism or community that the file does not name
12 reactions and 17 genes.

1. NADH-cytochrome b5 reductase (R00100_c), EC 1.6.2.2
   NADH + 2 Ferricytochrome b5 + H+_c → NAD+ + 2 Ferrocytochrome b5  (cytosol)
   Genes: Q9ZNT1_AT5G17770

2. glucosamine--fructose-6-phosphate aminotransferase [isomerizing], putative / hexosephosphate aminotransferase, putative / glucosamine-6-phosphate synthase, putative / D-fructose-6-phosphate amidotransferase, putative / GLCN6P synthase, putative (R00768_c), EC 2.6.1.16
   L-Glutamine_c + D-Fructose 6-phosphate ⇌ L-Glutamate_c + D-Glucosamine 6-phosphate  (cytosol)

3. GCN5-related N-acetyltransferase (GNAT) family (R02058_c), EC 2.3.1.4
   Acetyl-CoA + D-Glucosamine 6-phosphate ⇌ CoA_c + N-Acetyl-D-glucosamine 6-phosphate  (cytosol)
   Genes: Q9LFU9_AT5G15770

4. N-acetylglucosamine-phosphate mutase (R02086_c), EC 5.4.2.3
   N-Acetyl-D-glucosamine 6-phosphate ⇌ N-Acetyl-D-glucosamine 1-phosphate  (cytosol)
   Genes: P57750_AT5G18070

5. UDP-N-acetylglucosamine pyrophosphorylase-related (R00415_c), EC 2.7.7.23
   UTP_c + N-Acetyl-D-glucosamine 1-phosphate ⇌ Pyrophosphate_c + UDP-N-acetyl-D-glucosamine  (cytosol)
   Genes: Q940S3_AT1G31070 or F4I7V2_AT1G31070 or Q94A81_AT1G31070

6. UDP-N-acetylglucosamine pyrophosphorylase-related (R00416_c), EC 2.7.7.23
   UTP_c + N-Acetyl-alpha-D-glucosamine 1-phosphate ⇌ Pyrophosphate_c + UDP-N-acetyl-D-glucosamine  (cytosol)
   Genes: Q940S3_AT1G31070 or F4I7V2_AT1G31070 or Q94A81_AT1G31070

7. DRT101 (DNA-DAMAGE-REPAIR/TOLERATION 101); intramolecular transferase, phosphotransferases (R08193_c), EC 5.4.2.3
   N-Acetyl-D-glucosamine 6-phosphate ⇌ N-Acetyl-alpha-D-glucosamine 1-phosphate  (cytosol)
   Genes: P57750_AT5G18070

8. hexokinase, putative (R01961_c), EC 2.7.1.8
   ATP_c + D-Glucosamine → ADP_c + D-Glucosamine 6-phosphate  (cytosol)

9. glycosyl hydrolase family 20 protein (R00022_c), EC 3.2.1.52
   Chitobiose + H2O_c → 2 N-Acetyl-D-glucosamine  (cytosol)
   Genes: Q9SYK0_AT1G05590 or A7WM73_AT3G55260

10. basic endochitinase (R01206_c), EC 3.2.1.14
   Chitin + H2O_c → N-Acetyl-D-glucosamine + Chitin  (cytosol)
   Genes: P19171_AT3G12500 or Q9M2U5_AT3G54420 or O23248_AT3G54420 or P19172_AT5G24090

11. basic endochitinase (R02334_c), EC 3.2.1.14
   Chitin + H2O_c → N-Acetyl-D-glucosaminide + Chitin  (cytosol)
   Genes: P19171_AT3G12500 or Q9M2U5_AT3G54420 or O23248_AT3G54420 or P19172_AT5G24090

12. glycosyl hydrolase family 1 protein / beta-glucosidase, putative (BG1) (R01966_c), EC 3.2.1.-
   D-Glucosamine + D-Glucosaminide → D-Glucosaminide + H2O_c  (cytosol)
   Genes: O04196_AT2G39930 or Q9M1D1_AT3G60120 or Q9M0S5_AT4G09020 or Q9FLU9_AT5G24540 or Q9FLU8_AT5G24550